Gut microbiome atlas model msp_1139: Pyruvate metabolism
Organism: [Clostridium] sp. CAG:389 (metagenomic species pangenome msp_1139)
3 reactions.
The model file names no subsystems; reactions are grouped by the subsystem or pathway that their identifiers have in BiGG, VMH, KEGG or MetaCyc, so a group may be only a fragment of its pathway.

- H2O + (R)-S-Lactoylglutathione → GSH + H+ + D-Lactate in the cytosol. S-(2-Hydroxyacyl)glutathione hydrolase (EC 3.1.2.6), no gene assigned.
- Phosphoenolpyruvate + NDP → Pyruvate + NTP in the cytosol. NTP:pyruvate O2-phosphotransferase (EC 2.7.1.40), no gene assigned.
- CoA + Pyruvate → Acetyl-CoA + Formate in the cytosol. Acetyl-CoA:formate C-acetyltransferase (EC 2.3.1.54), no gene assigned.